Histidine metabolism in Faecalibacterium prausnitzii SL3/3
Subsystem of Path2Models BMID000000142355, a genome-scale metabolic model of Faecalibacterium prausnitzii SL3/3. It holds 9 reactions and 8 genes.
The model assigns no subsystems; reactions are grouped by the KEGG pathway of their KEGG reaction, so a group may be only a fragment of its pathway. Arrows are two-way because the pipeline did not curate directions.

1. 5-Amino-2-oxopentanoate:2-oxoglutarate aminotransferase (MNXR31722_i), EC 2.6.1.9
   3-(imidazol-4-yl)-2-oxopropyl phosphate(2-) + L-glutamate <=> L-histidinol phosphate(1-) + 2-oxoglutarate  (intracellular)
   Genes: FPR_17550

2. L-Histidinol-phosphate phosphohydrolase (MNXR2969_i), EC 3.1.3.15
   L-histidinol(1+) + phosphate <=> L-histidinol phosphate(1-) + H2O  (intracellular)
   Genes: FPR_17490

3. D-erythro-1-(Imidazol-4-yl)glycerol 3-phosphate hydro-lyase (MNXR3090_i), EC 4.2.1.19
   3-(imidazol-4-yl)-2-oxopropyl phosphate(2-) + H2O <=> D-erythro-1-(imidazol-4-yl)glycerol 3-phosphate(2-)  (intracellular)
   Genes: FPR_17540

4. R04558 (MNXR31741_i), EC 2.4.2.-, 4.1.3.-
   H(+) + D-erythro-1-(imidazol-4-yl)glycerol 3-phosphate(2-) + 5-amino-1-(5-phospho-D-ribosyl)imidazole-4-carboxamide(2-) + L-glutamate <=> 5-[(5-phospho-1-deoxy-D-ribulos-1-ylimino)methylamino]-1-(5-phospho-D-ribosyl)imidazole-4-carboxamide + L-glutamine zwitterion  (intracellular)
   Genes: FPR_17510 or FPR_17530

5. N-(5'-Phospho-D-ribosylformimino)-5-amino-1- (5''-phospho-D-ribosyl)-4-imidazolecarboxamide ketol-isomerase (MNXR4439_i), EC 5.3.1.16
   1-(5-phospho-D-ribosyl)-5-[(5-phospho-D-ribosylamino)methylideneamino]imidazole-4-carboxamide(4-) <=> 5-[(5-phospho-1-deoxy-D-ribulos-1-ylimino)methylamino]-1-(5-phospho-D-ribosyl)imidazole-4-carboxamide  (intracellular)
   Genes: FPR_17520

6. 1-(5-phospho-D-ribosyl)-AMP 1,6-hydrolase (MNXR4424_i), EC 3.5.4.19
   1-(5-phospho-D-ribosyl)-5-[(5-phospho-D-ribosylamino)methylideneamino]imidazole-4-carboxamide(4-) <=> 1-(5-phosphoribosyl)-5'-AMP + H2O  (intracellular)
   Genes: FPR_17500

7. Phosphoribosyl-ATP pyrophosphohydrolase (MNXR4426_i), EC 3.6.1.31
   H(+) + diphosphate(3-) + 1-(5-phosphoribosyl)-5'-AMP <=> 1-(5-phospho-D-ribosyl)-ATP + H2O  (intracellular)
   Genes: FPR_17500

8. L-histidinal:NAD+ oxidoreductase (MNXR59227_i), EC 1.1.1.23
   H2O + L-histidinal + NAD(+) <=> 2 H(+) + NADH(2-) + L-histidine zwitterion  (intracellular)
   Genes: FPR_17560

9. L-Histidinol:NAD+ oxidoreductase (MNXR58251_i), EC 1.1.1.23
   H(+) + NADH(2-) + L-histidinal <=> L-histidinol(1+) + NAD(+)  (intracellular)
   Genes: FPR_17560